One subsystem of KBase model GCF_000311765.1, a genome-scale metabolic model of Gluconobacter oxydans H24: 12 reactions and 14 genes.
The model file names no subsystems; reactions are grouped by the subsystem or pathway that their identifiers have in BiGG, VMH, KEGG or MetaCyc, so a group may be only a fragment of its pathway.

1. 5-Amino-2-oxopentanoate:2-oxoglutarate aminotransferase, EC 2.6.1.9
   2-Oxoglutarate + L-histidinol-phosphate <=> L-Glutamate + imidazole acetol-phosphate  (cytosol)
   Genes: B932_RS01575

2. N-Formimino-L-glutamate iminohydrolase, EC 3.5.3.13
   H2O + N-Formimino-L-glutamate <=> NH3 + N-Formyl-L-glutamate  (cytosol)
   Genes: B932_RS11070

3. 1-(5-phospho-D-ribosyl)-ATP:diphosphate phospho-alpha-D-ribosyl-transferase, EC 2.4.2.17
   ATP + PRPP => PPi + H+ + Phosphoribosyl-ATP  (cytosol)
   Genes: B932_RS05450 or B932_RS07970

4. Phosphoribosyl-ATP pyrophosphohydrolase, EC 3.6.1.31
   H2O + Phosphoribosyl-ATP => PPi + 2 H+ + Phosphoribosyl-AMP  (cytosol)
   Genes: B932_RS08815 and B932_RS16380

5. 1-(5-phospho-D-ribosyl)-AMP 1,6-hydrolase, EC 3.5.4.19
   H2O + Phosphoribosyl-AMP <=> phosphoribosylformiminoaicar-phosphate  (cytosol)
   Genes: B932_RS08815 and B932_RS16380

6. N-(5'-Phospho-D-ribosylformimino)-5-amino-1- (5''-phospho-D-ribosyl)-4-imidazolecarboxamide ketol-isomerase, EC 5.3.1.16
   H+ + phosphoribosylformiminoaicar-phosphate <=> phosphoribulosylformimino-AICAR-phosphate  (cytosol)
   Genes: B932_RS08825

7. Imidazole-glycerol-3-phosphate synthase, EC 2.4.2.-, 4.1.3.-, 4.3.2.10
   L-Glutamine + phosphoribulosylformimino-AICAR-phosphate => L-Glutamate + 2 H+ + D-erythro-imidazol-glycerol-phosphate + AICAR  (cytosol)
   Genes: B932_RS08830 and B932_RS08820

8. D-erythro-1-(Imidazol-4-yl)glycerol 3-phosphate hydro-lyase, EC 4.2.1.19
   D-erythro-imidazol-glycerol-phosphate => H2O + imidazole acetol-phosphate  (cytosol)
   Genes: B932_RS08840

9. L-Histidinol-phosphate phosphohydrolase, EC 3.1.3.15
   H2O + L-histidinol-phosphate => Phosphate + L-Histidinol  (cytosol)
   Genes: B932_RS11550

10. L-Histidinol:NAD+ oxidoreductase, EC 1.1.1.23
   NAD + L-Histidinol <=> NADH + H+ + L-Histidinal  (cytosol)
   Genes: B932_RS05445

11. L-Histidinal:NAD+ oxidoreductase, EC 1.1.1.23
   H2O + NAD + L-Histidinal => NADH + 2 H+ + L-Histidine  (cytosol)
   Genes: B932_RS05445

12. Imidazole acetaldehyde:NAD+ oxidoreductase, EC 1.2.1.3
   H2O + NAD + Imidazole acetaldehyde => NADH + 2 H+ + 4-Imidazoleacetate  (cytosol)
   Genes: B932_RS08610 and B932_RS10640

Subsystem: Histidine metabolism